One subsystem of SRR9205914.asm1 (Gibbons-Lab/2021_microbiome_course_data), a genome-scale metabolic model of an organism or community that the file does not name: 5 reactions and 5 genes.
The model file names no subsystems; reactions are grouped by the subsystem or pathway that their identifiers have in BiGG, VMH, KEGG or MetaCyc, so a group may be only a fragment of its pathway.

- L-alanine-L-glutamate [periplasm] + ATP [cytosol] + H2O [cytosol] → L-alanine-L-glutamate [cytosol] + ADP [cytosol] + H+ [cytosol] + Phosphate [cytosol]. L Alaninylglutamate  LalaLglu  transport via ABC system  periplasm, encoded by k141_40_29.
- ATP [cytosol] + L-Carnosine [periplasm] + H2O [cytosol] → ADP [cytosol] + L-Carnosine [cytosol] + H+ [cytosol] + Phosphate [cytosol]. Carnosine transport via ABC system  periplasm, encoded by k141_40_29.
- ATP [cytosol] + H2O [cytosol] + Phenylacetaldehyde [periplasm] → ADP [cytosol] + H+ [cytosol] + Phenylacetaldehyde [cytosol] + Phosphate [cytosol]. Phenylacetaldehyde transport via ABC system  periplasm, encoded by k141_37_11.
- ATP [cytosol] + H2O [cytosol] + Urea [periplasm] → ADP [cytosol] + H+ [cytosol] + Phosphate [cytosol] + Urea [cytosol]. Urea transport via ABC system (periplasm), encoded by (k141_22_88 and k141_65_226) or (k141_45_70 and k141_65_226). Rhea 32803, 32804; MetaNetX MNXR105155.
- ATP [cytosol] + H2O [cytosol] + Pentanesulfonate [periplasm] → ADP [cytosol] + H+ [cytosol] + Pentanesulfonate [cytosol] + Phosphate [cytosol]. Pentanesulfonate transport via ABC system  periplasm, encoded by k141_65_226. MetaNetX MNXR105297.

Genes: k141_40_29, k141_37_11, k141_22_88, k141_65_226, k141_45_70

Subsystem: Transport, ABC system